Path2Models BMID000000142443: Valine, leucine and isoleucine biosynthesis
Organism: Francisella tularensis subsp. tularensis (strain NE061598)
12 reactions and 4 genes.
The model assigns no subsystems; reactions are grouped by the KEGG pathway of their KEGG reaction, so a group may be only a fragment of its pathway. Arrows are two-way because the pipeline did not curate directions.

1. 2,3-Dihydroxy-3-methylbutanoate hydro-lyase, EC 4.2.1.9
   2,3-dihydroxy-3-methylbutanoate <=> H2O + 3-methyl-2-oxobutanoate  (intracellular)
   Genes: NE061598_03660

2. L-Valine:2-oxoglutarate aminotransferase, EC 2.6.1.42, 2.6.1.6
   3-methyl-2-oxobutanoate + L-glutamate <=> L-valine zwitterion + 2-oxoglutarate  (intracellular)
   Genes: NE061598_01430

3. L-Isoleucine:2-oxoglutarate aminotransferase, EC 2.6.1.42, 2.6.1.67
   2-oxoglutarate + L-isoleucine zwitterion <=> (S)-3-methyl-2-oxovalerate + L-glutamate  (intracellular)
   Genes: NE061598_01430

4. (R)-2,3-Dihydroxy-3-methylpentanoate hydro-lyase, EC 4.2.1.9
   H2O + (S)-3-methyl-2-oxovalerate <=> (2R,3R)-2,3-dihydroxy-3-methylpentanoate  (intracellular)
   Genes: NE061598_03660

5. L-Isoleucine:NAD+ oxidoreductase(deaminating), EC 1.4.1.9
   H2O + L-isoleucine zwitterion + NAD(+) <=> H(+) + NADH(2-) + NH4(+) + (S)-3-methyl-2-oxovalerate  (intracellular)
   Genes: NE061598_01430

6. L-leucine:NAD+ oxidoreductase (deaminating), EC 1.4.1.9
   H(+) + NADH(2-) + NH4(+) + 4-methyl-2-oxopentanoate <=> L-leucine zwitterion + H2O + NAD(+)  (intracellular)
   Genes: NE061598_01430

7. L-Leucine:2-oxoglutarate aminotransferase, EC 2.6.1.42, 2.6.1.6, 2.6.1.67
   4-methyl-2-oxopentanoate + L-glutamate <=> L-leucine zwitterion + 2-oxoglutarate  (intracellular)
   Genes: NE061598_01430

8. L-Valine:NAD+ oxidoreductase(deaminating), EC 1.4.1.23, 1.4.1.9
   H(+) + NADH(2-) + NH4(+) + 3-methyl-2-oxobutanoate <=> L-valine zwitterion + H2O + NAD(+)  (intracellular)
   Genes: NE061598_01430

9. L-Valine:pyruvate aminotransferase, EC 2.6.1.66
   3-methyl-2-oxobutanoate + L-alanine zwitterion <=> L-valine zwitterion + pyruvate  (intracellular)
   Genes: NE061598_01430

10. pyruvate:2-oxobutanoate acetaldehydetransferase (decarboxylating), EC 2.2.1.6, 4.1.3.18
   H(+) + 2-oxobutanoate + pyruvate <=> (S)-2-hydroxy-2-ethyl-3-oxobutanoate + CO(2)  (intracellular)
   Genes: NE061598_03675

11. pyruvate:pyruvate acetaldehydetransferase (decarboxylating), EC 2.2.1.6, 4.1.3.18
   H(+) + 2 pyruvate <=> CO(2) + 2-acetyllactate  (intracellular)
   Genes: NE061598_03675

12. acetyl-CoA:3-methyl-2-oxobutanoate C-acetyltransferase (thioester-hydrolysing, carboxymethyl-forming), EC 2.3.3.13, 4.1.3.12
   H2O + acetyl-CoA(4-) + 3-methyl-2-oxobutanoate <=> H(+) + CoA + (2S)-2-isopropylmalate(2-)  (intracellular)
   Genes: NE061598_01435